One subsystem of Gut microbiome atlas model msp_0039, a genome-scale metabolic model of Lachnospiraceae bacterium hRUG904 / Clostridiales bacterium RUG495 / [Clostridium] sp. CAG:127 (metagenomic species pangenome msp_0039): 3 reactions.
The model file names no subsystems; reactions are grouped by the subsystem or pathway that their identifiers have in BiGG, VMH, KEGG or MetaCyc, so a group may be only a fragment of its pathway.

reaction | equation | compartment | EC | gene rule | PMID
Acetyl-CoA:acetyl-CoA C-acetyltransferase | CoA + 3-Oxohexanoyl-CoA => Acetyl-CoA + Butyryl-CoA | cytosol | 2.3.1.9, 2.3.1.16 | - | -
Palmitoyl-CoA hydrolase | H2O + Palmitoyl-CoA => CoA + H+ + Palmitate | cytosol | 3.1.2.2, 3.1.2.22 | - | -
(3R)-3-Hydroxyacyl-CoA:NADP+ oxidoreductase | NADPH + H+ + 3-Oxoacyl-CoA => NADP + (R)-3-Hydroxyacyl-CoA | cytosol | 1.1.1.36 | - | -

Subsystem: Fatty acid elongation